miBC2022_Adlercreutzia_aquisgranensis_DSM108611-draft (thh32/MiMiC2): ethanol degradation II
Organism: an organism or community that the file does not name
25 reactions and 1 gene.

reaction | equation | compartment | EC | gene rule | PMID
rxn00196_c0: 2,5-dioxopentanoate:NADP+ 5-oxidoreductase | H2O + NADP + 2,5-Dioxopentanoate ⇌ 2 H+ + 2-Oxoglutarate + NADPH | cytosol | 1.2.1.3, 1.1.1.70 | NODE_3_length_224018_cov_390.624977_140438_139119 | -
rxn00506_c0: Acetaldehyde:NAD+ oxidoreductase | H2O + NAD + Acetaldehyde → 2 H+ + NADH + Acetate | cytosol | 1.2.1.3, 1.1.1.70 | NODE_3_length_224018_cov_390.624977_140438_139119 | -
rxn00653_c0: 3-aminopropanal:NAD+ oxidoreductase | 2 H+ + NADH + beta-Alanine ⇌ H2O + NAD + 3-Aminopropanal | cytosol | 1.2.1.3, 1.1.1.70 | NODE_3_length_224018_cov_390.624977_140438_139119 | -
rxn01286_c0: D-Glyceraldehyde:NAD+ oxidoreductase | H2O + NAD + D-Glyceraldehyde → 2 H+ + NADH + Glycerate | cytosol | 1.2.1.3, 1.1.1.70 | NODE_3_length_224018_cov_390.624977_140438_139119 | -
rxn01459_c0: 4-Aminobutyraldehyde:NAD+ oxidoreductase | H2O + NADP + 4-Aminobutanal → 2 H+ + NADPH + GABA | cytosol | 1.2.1.3, 1.1.1.70 | NODE_3_length_224018_cov_390.624977_140438_139119 | -
rxn01851_c0: 4-aminobutanal:NAD+ 1-oxidoreductase | H2O + NAD + 4-Aminobutanal → 2 H+ + NADH + GABA | cytosol | 1.2.1.3, 1.1.1.70 | NODE_3_length_224018_cov_390.624977_140438_139119 | -
rxn01937_c0: Indole-3-acetaldehyde:NAD+ oxidoreductase | H2O + NAD + Indoleacetaldehyde ⇌ 2 H+ + NADH + Indoleacetate | cytosol | 1.2.1.3, 1.1.1.70 | NODE_3_length_224018_cov_390.624977_140438_139119 | -
rxn02106_c0: 2-Propyn-1-al:NAD+ oxidoreductase | H2O + NAD + 2-Propyn-1-al ⇌ 2 H+ + NADH + Propynoate | cytosol | 1.2.1.3, 1.1.1.70 | NODE_3_length_224018_cov_390.624977_140438_139119 | -
rxn02122_c0: D-Glucuronolactone:NAD+ oxidoreductase | 2 H2O + NAD + Glucurone → 3 H+ + NADH + D-Glucarate | cytosol | 1.2.1.3, 1.1.1.70 | NODE_3_length_224018_cov_390.624977_140438_139119 | -
rxn02350_c0: 4-Trimethylammoniobutanal:NAD+ 1-oxidoreductase | H2O + NAD + 4-Trimethylammoniobutanal ⇌ 2 H+ + NADH + gamma-butyrobetaine | cytosol | 1.2.1.3, 1.1.1.70 | NODE_3_length_224018_cov_390.624977_140438_139119 | -
rxn02364_c0: 3,4-Dihydroxyphenylacetaldehyde:NAD+ oxidoreductase | H2O + NAD + Protocatechuatealdehyde ⇌ 2 H+ + NADH + Homoprotocatechuate | cytosol | 1.2.1.3, 1.1.1.70 | NODE_3_length_224018_cov_390.624977_140438_139119 | -
rxn02729_c0: (S)-Methylmalonate semialdehyde:NAD+ oxidoreductase | H2O + NAD + 3-Oxo-2-methylpropanoate ⇌ 2 H+ + NADH + Methylmalonate | cytosol | 1.2.1.3, 1.1.1.70 | NODE_3_length_224018_cov_390.624977_140438_139119 | -
rxn02853_c0: Imidazole acetaldehyde:NAD+ oxidoreductase | H2O + NAD + Imidazole acetaldehyde ⇌ 2 H+ + NADH + 4-Imidazoleacetate | cytosol | 1.2.1.3, 1.1.1.70 | NODE_3_length_224018_cov_390.624977_140438_139119 | -
rxn03106_c0: 3alpha,7alpha-Dihydroxy-5beta-cholestan-26-al:NAD+ oxidoreductase | H2O + NAD + 3alpha,7alpha-Dihydroxy-5beta-cholestan-26-al ⇌ 2 H+ + NADH + 3alpha,7alpha-Dihydroxy-5beta-cholestanate | cytosol | 1.2.1.3, 1.1.1.70 | NODE_3_length_224018_cov_390.624977_140438_139119 | -
rxn03335_c0: 3,4-Dihydroxymandelaldehyde:NAD+ oxidoreductase | H2O + NAD + 3,4-Dihydroxymandelaldehyde ⇌ 2 H+ + NADH + Dihydroxymandelic acid | cytosol | 1.2.1.3, 1.1.1.70 | NODE_3_length_224018_cov_390.624977_140438_139119 | -
rxn03343_c0: 3-Methoxy-4-hydroxyphenylglycolaldehyde:NAD+ oxidoreductase | H2O + NAD + 3-Methoxy-4-hydroxyphenylglycolaldehyde ⇌ 2 H+ + NADH + Vanillylmandelic acid | cytosol | 1.2.1.3, 1.1.1.70 | NODE_3_length_224018_cov_390.624977_140438_139119 | -
rxn03354_c0: 5-Hydroxyindoleacetaldehyde:NAD+ oxidoreductase | H2O + NAD + 5-Hydroxyindoleacetaldehyde ⇌ 2 H+ + NADH + 5-Hydroxyindoleacetate | cytosol | 1.2.1.3, 1.1.1.70 | NODE_3_length_224018_cov_390.624977_140438_139119 | -
rxn03423_c0: N4-Acetylaminobutanal:NAD+ oxidoreductase | H2O + NAD + N4-Acetylaminobutanal ⇌ 2 H+ + NADH + 4-Acetamidobutanoate | cytosol | 1.2.1.3, 1.1.1.70 | NODE_3_length_224018_cov_390.624977_140438_139119 | -
rxn03598_c0: Chloroacetaldehyde:NAD+ oxidoreductase | H2O + NAD + 2-Chloroethanal ⇌ 2 H+ + NADH + Chloroacetic acid | cytosol | 1.2.1.3, 1.1.1.70 | NODE_3_length_224018_cov_390.624977_140438_139119 | -
rxn04234_c0: Aldehyde:NAD+ oxidoreductase | H2O + NAD + Perillaldehyde ⇌ 2 H+ + NADH + Perillic acid | cytosol | 1.2.1.3, 1.1.1.70 | NODE_3_length_224018_cov_390.624977_140438_139119 | -
rxn09975_c0: 1-octanal dehydrogenase (NAD+) | H2O + NAD + octanal ⇌ 2 H+ + NADH + octanoate | cytosol | 1.2.1.3, 1.1.1.70 | NODE_3_length_224018_cov_390.624977_140438_139119 | -
rxn19124_c0: fatty aldehyde dehydrogenase | H2O + NAD + 1-Octanal ⇌ 2 H+ + NADH + octanoate | cytosol | 1.2.1.3, 1.1.1.70 | NODE_3_length_224018_cov_390.624977_140438_139119 | -
rxn31363_c0: aldehyde dehydrogenase, putative / antiquitin, putative | H2O + NADP + Acetaldehyde → 2 H+ + NADPH + Acetate | cytosol | 1.2.1.3, 1.1.1.70 | NODE_3_length_224018_cov_390.624977_140438_139119 | -
rxn33160_c0: 3-Butyn-1-al:NAD+ oxidoreductase | H2O + NAD + 3-Butyn-1-al ⇌ 2 H+ + NADH + 3-Butynoate | cytosol | 1.2.1.3, 1.1.1.70 | NODE_3_length_224018_cov_390.624977_140438_139119 | -
rxn38862_c0: ALDEHYDE DEHYDROGENASE | H2O + NAD + 2-Oxopropanal → Pyruvate + 2 H+ + NADH | cytosol | 1.2.1.3, 1.1.1.70 | NODE_3_length_224018_cov_390.624977_140438_139119 | -